Metabolic pathways - Hyla sarda (Sardinian treefrog) (part 6 of 7)
KEGG pathway hsq01100
Organism: Hyla sarda (Sardinian treefrog) (Eukaryotes > Animals > Amphibians > Anura)
The steps and any description are KEGG's general ones. This genome's genes are matched to them by orthology.
Only part of this genome's gene assignments is listed here.

## Further reactions
NAD+ <=> Nicotinamide. NAD+ + Protein N6-acetyl-L-lysine + H2O <=> Nicotinamide + Protein lysine + O-Acetyl-ADP-ribose + H+ (R10634, EC 2.3.1.286). Catalysed by NAD-dependent protein deacetylase sirtuin 5: SIRT5.
NAD+ <=> NADP+. NADPH + NAD+ + H+ <=> NADP+ + NADH + H+ (R13176, EC 7.1.1.1). Catalysed by proton-translocating NAD(P)+ transhydrogenase: NNT (130293431).
dGDP <=> dGTP. dGTP + Pyruvate <=> dGDP + Phosphoenolpyruvate (R01858, EC 2.7.1.40). Catalysed by pyruvate kinase: PKM.
dCDP <=> dCMP. ATP + dCMP <=> ADP + dCDP (R01665, EC 2.7.4.14). Catalysed by UMP-CMP kinase: CMPK1.
Links Enzyme N6-(lipoyl)lysine + 4-Methyl-2-oxopentanoate and [Dihydrolipoyllysine-residue (2-methylpropanoyl)transferase] S-(3-methylbutanoyl)dihydrolipoyllysine. 4-Methyl-2-oxopentanoate + Enzyme N6-(lipoyl)lysine <=> [Dihydrolipoyllysine-residue (2-methylpropanoyl)transferase] S-(3-methylbutanoyl)dihydrolipoyllysine + CO2 (R01702, EC 1.2.4.4). Catalysed by 2-oxoisovalerate dehydrogenase E1 component subunit alpha: BCKDHA.
L-Arginine <=> N(omega)-Hydroxyarginine. L-Arginine + Oxygen + NADPH + H+ <=> N(omega)-Hydroxyarginine + NADP+ + H2O (R00558, EC 1.14.13.39). Catalysed by nitric-oxide synthase, brain: NOS1 (130285470); nitric-oxide synthase, endothelial: NOS3 (130272867).
N(omega)-Hydroxyarginine <=> Nitric oxide. NADPH + 2 N(omega)-Hydroxyarginine + 2 Oxygen + H+ <=> NADP+ + 2 Nitric oxide + 2 L-Citrulline + 2 H2O (R00111, EC 1.14.13.39). Catalysed by nitric-oxide synthase, brain: NOS1; nitric-oxide synthase, endothelial: NOS3.
4-Guanidinobutanoate <=> 4-Aminobutanoate. L-Arginine + 4-Aminobutanoate <=> L-Ornithine + 4-Guanidinobutanoate (R01989, EC 2.1.4.1). Catalysed by glycine amidinotransferase: GATM.
4-Aminobutanoate <=> Homocarnosine. Homocarnosine + H2O <=> 4-Aminobutanoate + L-Histidine (R01992, EC 3.4.13.18, 3.4.13.20). Catalysed by beta-Ala-His dipeptidase: CNDP1; cytosolic nonspecific dipeptidase: 130273916.
D-Arginine <=> 5-Guanidino-2-oxopentanoate. D-Arginine + H2O + Oxygen <=> 5-Guanidino-2-oxopentanoate + Ammonia + Hydrogen peroxide (R02923, EC 1.4.3.3). Catalysed by D-amino-acid oxidase: DAO.
L-Citrulline <=> L-Arginine. 2 L-Arginine + 4 Oxygen + 3 NADPH + 3 H+ <=> 2 Nitric oxide + 2 L-Citrulline + 3 NADP+ + 4 H2O (R00557, EC 1.14.13.39). Catalysed by nitric-oxide synthase, brain: NOS1; nitric-oxide synthase, endothelial: NOS3.
Pyridoxamine phosphate <=> Pyridoxamine. Pyridoxamine + Orthophosphate <=> Pyridoxamine phosphate + H2O (R02494, EC 3.1.3.74). Catalysed by pyridoxal phosphate phosphatase PHOSPHO2: PHOSPHO2.
D-Gluconic acid <=> D-Glucono-1,5-lactone. D-Glucono-1,5-lactone + H2O <=> D-Gluconic acid (R01519, EC 3.1.1.17). Catalysed by gluconolactonase: RGN.
Estrone <=> Estradiol-17beta. Estradiol-17beta + NAD+ <=> Estrone + NADH + H+ (R02352, EC 1.1.1.62). Catalysed by 17beta-estradiol 17-dehydrogenase: HSD17B1 (130296451); 17beta-estradiol 17-dehydrogenase / very-long-chain 3-oxoacyl-CoA reductase: HSD17B12 (130277253); 17beta-estradiol 17-dehydrogenase / 3alpha(17beta)-hydroxysteroid dehydrogenase (NAD+) / 3-oxoacyl-[acyl-carrier protein] reductase alpha subunit: HSD17B8.
Estriol <=> 16alpha-Hydroxyestrone. Estriol + NAD+ <=> 16alpha-Hydroxyestrone + NADH + H+ (R04681, EC 1.1.1.62). Catalysed by 17beta-estradiol 17-dehydrogenase: HSD17B1; 17beta-estradiol 17-dehydrogenase / very-long-chain 3-oxoacyl-CoA reductase: HSD17B12; 17beta-estradiol 17-dehydrogenase / 3alpha(17beta)-hydroxysteroid dehydrogenase (NAD+) / 3-oxoacyl-[acyl-carrier protein] reductase alpha subunit: HSD17B8.
Estriol <=> 16alpha-Hydroxyestrone. Estriol + NADP+ <=> 16alpha-Hydroxyestrone + NADPH + H+ (R04682, EC 1.1.1.62). Catalysed by 17beta-estradiol 17-dehydrogenase: HSD17B1; 17beta-estradiol 17-dehydrogenase / very-long-chain 3-oxoacyl-CoA reductase: HSD17B12; 17beta-estradiol 17-dehydrogenase / 3alpha(17beta)-hydroxysteroid dehydrogenase (NAD+) / 3-oxoacyl-[acyl-carrier protein] reductase alpha subunit: HSD17B8.
Estrone <=> Estradiol-17beta. Estradiol-17beta + NADP+ <=> Estrone + NADPH + H+ (R02353, EC 1.1.1.62). Catalysed by 17beta-estradiol 17-dehydrogenase: HSD17B1; 17beta-estradiol 17-dehydrogenase / very-long-chain 3-oxoacyl-CoA reductase: HSD17B12; 17beta-estradiol 17-dehydrogenase / 3alpha(17beta)-hydroxysteroid dehydrogenase (NAD+) / 3-oxoacyl-[acyl-carrier protein] reductase alpha subunit: HSD17B8.
Thymidine <=> dTMP. dTMP + H2O <=> Thymidine + Orthophosphate (R01569, EC 3.1.3.5, 3.1.3.89). Catalysed by 5'-nucleotidase: NT5C2, NT5M, NT5C1A, NT5C1B, 130368052; 5'-deoxynucleotidase: HDDC2.
Thomsen-Friedenreich antigen <=> Sialyl T antigen. CMP-N-acetylneuraminate + Thomsen-Friedenreich antigen <=> CMP + Sialyl T antigen (R05913, EC 2.4.3.4). Catalysed by beta-galactoside alpha-2,3-sialyltransferase (sialyltransferase 4B): ST3GAL2 (130276284).
Sialyl T antigen <=> (Gal)1 (GalNAc)1 (Neu5Ac)2 (Ser/Thr)1. CMP-N-acetylneuraminate + Sialyl T antigen <=> CMP + G00027 (R05914, EC 2.4.3.7). Catalysed by N-acetylgalactosaminide alpha-2,6-sialyltransferase (sialyltransferase 7D): ST6GALNAC4 (130290568).
HCO3- <=> CO2. HCO3- + H+ <=> CO2 + H2O (R10092, EC 4.2.1.1). Catalysed by carbonic anhydrase: CA8 (130274103).
Starch <=> Dextrin. Starch <=> Dextrin + Maltose (R02112, EC 3.2.1.1). Catalysed by alpha-amylase: 130275439.
Maltodextrin <=> Maltose. Maltodextrin + H2O <=> Maltose (R11262, EC 3.2.1.1). Catalysed by alpha-amylase: 130275439.
S-Adenosyl-L-homocysteine <=> S-Adenosyl-L-methionine. S-Adenosyl-L-methionine + Glycine <=> S-Adenosyl-L-homocysteine + Sarcosine (R00367, EC 2.1.1.20). Catalysed by glycine N-methyltransferase: GNMT (130345551).
6-Pyruvoyltetrahydropterin <=> 6-Lactoyl-5,6,7,8-tetrahydropterin. 6-Lactoyl-5,6,7,8-tetrahydropterin + NADP+ <=> 6-Pyruvoyltetrahydropterin + NADPH + H+ (R04285, EC 1.1.1.184, 1.1.1.21). Catalysed by aldehyde reductase: AKR1B1; carbonyl reductase 1: CBR1 (130357146).
Tetrahydrobiopterin <=> Dihydrobiopterin. Dihydrobiopterin + NADH + H+ <=> Tetrahydrobiopterin + NAD+ (R01793, EC 1.5.1.34). Catalysed by dihydropteridine reductase: QDPR (130355296).
7,8-Dihydrobiopterin <=> Sepiapterin. 7,8-Dihydrobiopterin + NADP+ <=> Sepiapterin + NADPH + H+ (R02975, EC 1.1.1.184). Catalysed by carbonyl reductase 1: CBR1.
Tetrahydrobiopterin <=> Dihydrobiopterin. Dihydrobiopterin + NADPH + H+ <=> Tetrahydrobiopterin + NADP+ (R01794, EC 1.5.1.34). Catalysed by dihydropteridine reductase: QDPR.
4a-Hydroxytetrahydrobiopterin <=> Dihydrobiopterin. 4a-Hydroxytetrahydrobiopterin <=> Dihydrobiopterin + H2O (R04734, EC 4.2.1.96). Catalysed by 4a-hydroxytetrahydrobiopterin dehydratase: PCBD1 (130281797).
Tetrahydrobiopterin <=> 4a-Hydroxytetrahydrobiopterin. L-Tyrosine + Tetrahydrobiopterin + Oxygen <=> 3,4-Dihydroxy-L-phenylalanine + 4a-Hydroxytetrahydrobiopterin (R07212, EC 1.14.16.2). Catalysed by tyrosine 3-monooxygenase: TH.
Tetrahydrobiopterin <=> 4a-Hydroxytetrahydrobiopterin. L-Tryptophan + Tetrahydrobiopterin + Oxygen <=> 5-Hydroxy-L-tryptophan + 4a-Hydroxytetrahydrobiopterin (R07213, EC 1.14.16.4). Catalysed by tryptophan 5-monooxygenase: TPH1, TPH2.
Tetrahydrobiopterin <=> 6-(1'-Hydroxy-2'-oxopropyl)-tetrahydropterin. Tetrahydrobiopterin + NADP+ <=> 6-(1'-Hydroxy-2'-oxopropyl)-tetrahydropterin + NADPH + H+ (R11764, EC 1.1.1.21). Catalysed by aldehyde reductase: AKR1B1.
Very-long-chain acyl-CoA <=> Very-long-chain trans-2,3-dehydroacyl-CoA. Very-long-chain acyl-CoA + NADP+ <=> Very-long-chain trans-2,3-dehydroacyl-CoA + NADPH + H+ (R10828, EC 1.3.1.93). Catalysed by very-long-chain enoyl-CoA reductase: 130275304, TECR (130367846).
Sphinganine <=> Sphinganine 1-phosphate. ATP + Sphinganine <=> ADP + Sphinganine 1-phosphate (R02976, EC 2.7.1.91). Catalysed by sphingosine kinase: SPHK2.
Sphinganine <=> Dihydroceramide. Dihydroceramide + H2O <=> Fatty acid + Sphinganine (R06518, EC 3.5.1.23). Catalysed by dihydroceramidase: ACER3 (130358231).
Sphinganine <=> Sphinganine 1-phosphate. Sphinganine 1-phosphate + H2O <=> Sphinganine + Orthophosphate (R06520, EC 3.1.3.4). Catalysed by phospholipid phosphatase: PLPP2, PLPP3, PLPP1, 130367660.
N-Acylsphingosine <=> Ceramide 1-phosphate. ATP + N-Acylsphingosine <=> ADP + Ceramide 1-phosphate (R01495, EC 2.7.1.138). Catalysed by ceramide kinase: CERK (130369032).
N-Acylsphingosine <=> Sphingosine. Acyl-CoA + Sphingosine <=> CoA + N-Acylsphingosine (R01496, EC 2.3.1.291). Catalysed by sphingoid base N-palmitoyltransferase: CERS6, CERS5.
Sphingosine <=> Sphingosine 1-phosphate. Sphingosine 1-phosphate + H2O <=> Sphingosine + Orthophosphate (R06521, EC 3.1.3.4). Catalysed by phospholipid phosphatase: PLPP2, PLPP3, PLPP1, 130367660.
Sphingosine <=> Psychosine. Psychosine + H2O <=> D-Galactose + Sphingosine (R13179, EC 3.2.1.46). Catalysed by galactosylceramidase: GALC (130295317).
N-Acylsphingosine <=> Sphingomyelin. Sphingomyelin + H2O <=> N-Acylsphingosine + Choline phosphate (R02541, EC 3.1.4.12). Catalysed by sphingomyelin phosphodiesterase 3: SMPD3 (130276705).
N-Acylsphingosine <=> Galactosylceramide. Galactosylceramide + H2O <=> D-Galactose + N-Acylsphingosine (R03617, EC 3.2.1.46). Catalysed by galactosylceramidase: GALC.
Galactosylceramide <=> Sulfatide. Sulfatide + H2O <=> Galactosylceramide + Sulfate (R04856, EC 3.1.6.8). Catalysed by arylsulfatase A: ARSA (130368794).
N-Acylsphingosine <=> Ceramide 1-phosphate. Ceramide 1-phosphate + H2O <=> N-Acylsphingosine + Orthophosphate (R06522, EC 3.1.3.4). Catalysed by phospholipid phosphatase: PLPP2, PLPP3, PLPP1, 130367660.
N-Acylsphingosine <=> Sphingomyelin. N-Acylsphingosine + Phosphatidylcholine <=> Sphingomyelin + 1,2-Diacyl-sn-glycerol (R08969, EC 2.7.8.27). Catalysed by sphingomyelin synthase / ceramide phosphoethanolamine synthase / phosphatidylethanolamine phospholipase C: SGMS1 (130282121), SGMS2 (130361382).
S-(Hydroxymethyl)glutathione <=> S-Formylglutathione. S-(Hydroxymethyl)glutathione + NAD+ <=> S-Formylglutathione + NADH + H+ (R06983, EC 1.1.1.284). Catalysed by S-(hydroxymethyl)glutathione dehydrogenase / alcohol dehydrogenase: 130362420.
(GlcNAc)2 (Man)5 (Asn)1 <=> (GlcNAc)3 (Man)5 (Asn)1. UDP-N-acetyl-D-glucosamine + G00012 <=> UDP + G00013 (R05983, EC 2.4.1.101). Catalysed by alpha-1,3-mannosyl-glycoprotein beta-1,2-N-acetylglucosaminyltransferase: MGAT1 (130342975).
5-Oxoproline <=> L-Glutamate. ATP + 5-Oxoproline + 2 H2O <=> ADP + Orthophosphate + L-Glutamate (R00251, EC 3.5.2.9). Catalysed by 5-oxoprolinase (ATP-hydrolysing): OPLAH (130274482).
Propanoate <=> Propanoyl-CoA. ATP + Propanoate + CoA <=> AMP + Diphosphate + Propanoyl-CoA (R00925, EC 6.2.1.1, 6.2.1.17). Catalysed by acetyl-CoA synthetase: 130273971, ACSS2, ACSS1; propionyl-CoA synthetase: ACSS3 (130369325).
D-Tagatose 6-phosphate <=> D-Tagatose 1,6-bisphosphate. D-Tagatose 6-phosphate + ATP <=> D-Tagatose 1,6-bisphosphate + ADP (R03236, EC 2.7.1.11). Catalysed by 6-phosphofructokinase 1: PFKP, PFKL, PFKM.
D-Tagatose 6-phosphate <=> D-Tagatose 1,6-bisphosphate. CTP + D-Tagatose 6-phosphate <=> CDP + D-Tagatose 1,6-bisphosphate (R03237, EC 2.7.1.11). Catalysed by 6-phosphofructokinase 1: PFKP, PFKL, PFKM.
D-Tagatose 6-phosphate <=> D-Tagatose 1,6-bisphosphate. UTP + D-Tagatose 6-phosphate <=> UDP + D-Tagatose 1,6-bisphosphate (R03238, EC 2.7.1.11). Catalysed by 6-phosphofructokinase 1: PFKP, PFKL, PFKM.
D-Tagatose 6-phosphate <=> D-Tagatose 1,6-bisphosphate. ITP + D-Tagatose 6-phosphate <=> IDP + D-Tagatose 1,6-bisphosphate (R03239, EC 2.7.1.11). Catalysed by 6-phosphofructokinase 1: PFKP, PFKL, PFKM.
myo-Inositol 4-phosphate <=> myo-Inositol. myo-Inositol 4-phosphate + H2O <=> myo-Inositol + Orthophosphate (R01186, EC 3.1.3.25). Catalysed by myo-inositol-1(or 4)-monophosphatase: IMPA2, IMPA1.
1D-myo-Inositol 1,3,4,5-tetrakisphosphate <=> 1D-myo-Inositol 1,3,4-trisphosphate. ATP + 1D-myo-Inositol 1,3,4-trisphosphate <=> ADP + 1D-myo-Inositol 1,3,4,5-tetrakisphosphate (R03428, EC 2.7.1.159). Catalysed by inositol-1,3,4-trisphosphate 5/6-kinase / inositol-tetrakisphosphate 1-kinase: ITPK1.
4-Aminobutyraldehyde <=> 4-Aminobutanoate. 4-Aminobutyraldehyde + NADP+ + H2O <=> 4-Aminobutanoate + NADPH + H+ (R01986, EC 1.2.1.3). Catalysed by aldehyde dehydrogenase (NAD+): ALDH2, ALDH16A1; aldehyde dehydrogenase family 9 member A1: ALDH9A1; aldehyde dehydrogenase family 7 member A1: ALDH7A1.
4-Aminobutyraldehyde <=> 4-Aminobutanoate. 4-Aminobutyraldehyde + NAD+ + H2O <=> 4-Aminobutanoate + NADH + H+ (R02549, EC 1.2.1.3). Catalysed by aldehyde dehydrogenase (NAD+): ALDH2, ALDH16A1; aldehyde dehydrogenase family 9 member A1: ALDH9A1; aldehyde dehydrogenase family 7 member A1: ALDH7A1.
Putrescine <=> N-Acetylputrescine. Acetyl-CoA + Putrescine <=> CoA + N-Acetylputrescine (R01154, EC 2.3.1.57). Catalysed by diamine N-acetyltransferase: SAT1 (130356709).
3,4-Dihydroxymandelaldehyde <=> 3,4-Dihydroxyphenylethyleneglycol. 3,4-Dihydroxyphenylethyleneglycol + NAD+ <=> 3,4-Dihydroxymandelaldehyde + NADH + H+ (R04880, EC 1.1.1.1). Catalysed by S-(hydroxymethyl)glutathione dehydrogenase / alcohol dehydrogenase: 130362420.
3'-Phosphoadenylyl sulfate <=> Adenylyl sulfate. 3'-Phosphoadenylyl sulfate + H2O <=> Adenylyl sulfate + Orthophosphate (R00508, EC 3.1.3.7). Catalysed by 3'(2'), 5'-bisphosphate nucleotidase: BPNT1 (130363061).
D-Galactose <=> Galactitol. D-Galactose + NADH + H+ <=> Galactitol + NAD+ (R01093, EC 1.1.1.21). Catalysed by aldehyde reductase: AKR1B1.
D-Galactose <=> Galactitol. D-Galactose + NADPH + H+ <=> Galactitol + NADP+ (R01095, EC 1.1.1.21). Catalysed by aldehyde reductase: AKR1B1.
UDP-alpha-D-galactose <=> Lactose. UDP-alpha-D-galactose + D-Glucose <=> UDP + Lactose (R00503, EC 2.4.1.22). Catalysed by beta-1,4-galactosyltransferase 1: B4GALT1.
1-Alkyl-2-acylglycerol <=> 1-Alkyl-2-acylglycerophosphoethanolamine. CDP-ethanolamine + 1-Alkyl-2-acylglycerol <=> CMP + 1-Alkyl-2-acylglycerophosphoethanolamine (R06364, EC 2.7.8.1). Catalysed by ethanolaminephosphotransferase: SELENOI; choline/ethanolamine phosphotransferase: CEPT1.
sn-Glycerol 3-phosphate <=> Glycerone phosphate. sn-Glycerol 3-phosphate + NAD+ <=> Glycerone phosphate + NADH + H+ (R00842, EC 1.1.1.8). Catalysed by glycerol-3-phosphate dehydrogenase (NAD+): GPD1L (130273387), GPD1 (130355346).
sn-Glycerol 3-phosphate <=> Glycerol. ATP + Glycerol <=> ADP + sn-Glycerol 3-phosphate (R00847, EC 2.7.1.30). Catalysed by glycerol kinase: GK (130355688).
sn-Glycerol 3-phosphate <=> Glycerone phosphate. sn-Glycerol 3-phosphate + FAD <=> Glycerone phosphate + FADH2 (R00848, EC 1.1.5.3). Catalysed by glycerol-3-phosphate dehydrogenase: GPD2 (130285253).
Acylglycerone phosphate <=> O-Alkylglycerone phosphate. Acylglycerone phosphate + Long-chain alcohol <=> O-Alkylglycerone phosphate + Long-chain acid anion (R04311, EC 2.5.1.26). Catalysed by alkyldihydroxyacetonephosphate synthase: AGPS (130284389).
1-Alkyl-2-acetyl-sn-glycerol <=> 2-Acetyl-1-alkyl-sn-glycero-3-phosphocholine. CDP-choline + 1-Alkyl-2-acetyl-sn-glycerol <=> CMP + 2-Acetyl-1-alkyl-sn-glycero-3-phosphocholine (R04321, EC 2.7.8.2). Catalysed by choline/ethanolamine phosphotransferase: CEPT1.
2-Acetyl-1-alkyl-sn-glycero-3-phosphocholine <=> 1-Organyl-2-lyso-sn-glycero-3-phosphocholine. Acetyl-CoA + 1-Organyl-2-lyso-sn-glycero-3-phosphocholine <=> CoA + 2-Acetyl-1-alkyl-sn-glycero-3-phosphocholine (R03437, EC 2.3.1.67). Catalysed by lysophosphatidylcholine acyltransferase / lyso-PAF acetyltransferase: LPCAT1 (130273698); lysophospholipid acyltransferase: LPCAT4 (130277685).
1-Organyl-2-lyso-sn-glycero-3-phosphocholine <=> 1-Radyl-2-acyl-sn-glycero-3-phosphocholine. Acyl-CoA + 1-Organyl-2-lyso-sn-glycero-3-phosphocholine <=> CoA + 1-Radyl-2-acyl-sn-glycero-3-phosphocholine (R03438, EC 2.3.1.23). Catalysed by lysophosphatidylcholine acyltransferase / lyso-PAF acetyltransferase: LPCAT1.
1-Organyl-2-lyso-sn-glycero-3-phosphocholine <=> 1-Radyl-2-acyl-sn-glycero-3-phosphocholine. 1-Radyl-2-acyl-sn-glycero-3-phosphocholine + H2O <=> 1-Organyl-2-lyso-sn-glycero-3-phosphocholine + Carboxylate (R07387, EC 3.1.1.4). Catalysed by secretory phospholipase A2: PLA2G12B, 130293696, PLA2G12A; cytosolic phospholipase A2: PLA2G4A.
2-Acetyl-1-alkyl-sn-glycero-3-phosphocholine <=> 1-Organyl-2-lyso-sn-glycero-3-phosphocholine. 2-Acetyl-1-alkyl-sn-glycero-3-phosphocholine + H2O <=> 1-Organyl-2-lyso-sn-glycero-3-phosphocholine + Acetate (R04452, EC 3.1.1.47). Catalysed by platelet-activating factor acetylhydrolase IB subunit beta/gamma: PAFAH1B2 (130294489).
1,2-Diacyl-sn-glycerol <=> Phosphatidate. ATP + 1,2-Diacyl-sn-glycerol <=> ADP + Phosphatidate (R02240, EC 2.7.1.107). Catalysed by diacylglycerol kinase (ATP): DGKI (130267669), DGKQ (130271608), DGKB (130272902), DGKZ (130277208), 130290823, DGKE (130297289), DGKH (130355379), DGKA (130358709), DGKD (130361543).
N-Acetyl-D-glucosamine 6-phosphate <=> D-Glucosamine 6-phosphate. N-Acetyl-D-glucosamine 6-phosphate + H2O <=> D-Glucosamine 6-phosphate + Acetate (R02059, EC 3.5.1.25). Catalysed by N-acetylglucosamine-6-phosphate deacetylase: AMDHD2 (130285106).
cis-4-Hydroxy-D-proline <=> 1-Pyrroline-4-hydroxy-2-carboxylate. cis-4-Hydroxy-D-proline + Oxygen <=> 1-Pyrroline-4-hydroxy-2-carboxylate + Hydrogen peroxide (R04221, EC 1.4.3.3). Catalysed by D-amino-acid oxidase: DAO.
Phytic acid <=> 1-Diphosinositol pentakisphosphate. ATP + Phytic acid <=> ADP + 1-Diphosinositol pentakisphosphate (R05799, EC 2.7.4.24). Catalysed by inositol-hexakisphosphate/diphosphoinositol-pentakisphosphate 1-kinase: PPIP5K2 (130289480), PPIP5K1 (130368438).
5-PP-InsP5 <=> 1D-myo-Inositol 1,5-bis(diphosphate) 2,3,4,6-tetrakisphosphate. ATP + 5-PP-InsP5 <=> ADP + 1D-myo-Inositol 1,5-bis(diphosphate) 2,3,4,6-tetrakisphosphate (R08964, EC 2.7.4.24). Catalysed by inositol-hexakisphosphate/diphosphoinositol-pentakisphosphate 1-kinase: PPIP5K2, PPIP5K1.
Calcidiol <=> Secalciferol. Calcidiol + 2 Reduced adrenal ferredoxin + 2 H+ + Oxygen <=> Secalciferol + 2 Oxidized adrenal ferredoxin + H2O (R09516, EC 1.14.15.16). Catalysed by vitamin D3 24-hydroxylase: 130296766.
Calcitriol <=> Calcitetrol. Calcitriol + 2 Reduced adrenal ferredoxin + 2 H+ + Oxygen <=> Calcitetrol + 2 Oxidized adrenal ferredoxin + H2O (R09515, EC 1.14.15.16). Catalysed by vitamin D3 24-hydroxylase: 130296766.
1-Acylglycerol <=> 1,2-Diacyl-sn-glycerol. Acyl-CoA + 1-Acylglycerol <=> CoA + 1,2-Diacyl-sn-glycerol (R03755, EC 2.3.1.22). Catalysed by 2-acylglycerol O-acyltransferase 1: MOGAT1 (130361658).
1-Acylglycerol <=> 1,2-Diacyl-sn-glycerol. 2,3-Dehydroacyl-CoA + 1-Acylglycerol <=> CoA + 1,2-Diacyl-sn-glycerol (R03756, EC 2.3.1.22). Catalysed by 2-acylglycerol O-acyltransferase 1: MOGAT1.
Galactosylgloboside <=> Monosialylgalactosylgloboside. CMP-N-acetylneuraminate + Galactosylgloboside <=> CMP + Monosialylgalactosylgloboside (R05967, EC 2.4.3.2). Catalysed by beta-galactoside alpha-2,3-sialyltransferase (sialyltransferase 4B): ST3GAL2.
GM1 <=> GD1a. CMP-N-acetylneuraminate + GM1 <=> CMP + GD1a (R05942, EC 2.4.3.2). Catalysed by beta-galactoside alpha-2,3-sialyltransferase (sialyltransferase 4B): ST3GAL2.
GD1a <=> GT1a. CMP-N-acetylneuraminate + GD1a <=> CMP + GT1a (R05943, EC 2.4.3.-). Catalysed by alpha-N-acetyl-neuraminate alpha-2,8-sialyltransferase (sialyltransferase 8E): ST8SIA5.
GD1b <=> GT1b. CMP-N-acetylneuraminate + GD1b <=> CMP + GT1b (R05949, EC 2.4.3.2). Catalysed by beta-galactoside alpha-2,3-sialyltransferase (sialyltransferase 4B): ST3GAL2.
GT1b <=> GQ1b. CMP-N-acetylneuraminate + GT1b <=> CMP + GQ1b (R05950, EC 2.4.99.-). Catalysed by alpha-N-acetyl-neuraminate alpha-2,8-sialyltransferase (sialyltransferase 8E): ST8SIA5.
Phosphatidylethanolamine <=> Phosphatidate. Phosphatidylethanolamine + H2O <=> Ethanolamine + Phosphatidate (R02051, EC 3.1.4.4). Catalysed by phospholipase D1/2: PLD1.
Phosphatidylethanolamine <=> Phosphatidylserine. Phosphatidylethanolamine + L-Serine <=> Phosphatidylserine + Ethanolamine (R07376, EC 2.7.8.29). Catalysed by phosphatidylserine synthase 2: PTDSS2 (130276820).
D-Glucose 6-phosphate <=> D-Glucose. ATP + D-Glucose <=> ADP + D-Glucose 6-phosphate (R00299, EC 2.7.1.1, 2.7.1.2). Catalysed by hexokinase: 130368136; glucokinase: GCK.
D-Glucose 6-phosphate <=> D-Glucose. D-Glucose 6-phosphate + H2O <=> D-Glucose + Orthophosphate (R00303, EC 3.1.3.9). Catalysed by glucose-6-phosphatase: G6PC1, 130296676.
D-Glucose 6-phosphate <=> D-Fructose 6-phosphate (R00771, EC 5.3.1.9). Catalysed by glucose-6-phosphate isomerase: GPI.
D-Glucose 6-phosphate <=> 1D-myo-Inositol 3-phosphate (R07324, EC 5.5.1.4). Catalysed by myo-inositol-1-phosphate synthase: ISYNA1 (130369294).
D-Ornithine <=> 5-Amino-2-oxopentanoic acid. D-Ornithine + H2O + Oxygen <=> 5-Amino-2-oxopentanoic acid + Ammonia + Hydrogen peroxide (R02457, EC 1.4.3.3). Catalysed by D-amino-acid oxidase: DAO.
Asialo-GM1 <=> GM1b. CMP-N-acetylneuraminate + Asialo-GM1 <=> CMP + GM1b (R05957, EC 2.4.3.2). Catalysed by beta-galactoside alpha-2,3-sialyltransferase (sialyltransferase 4B): ST3GAL2.
GM1b <=> GD1c. CMP-N-acetylneuraminate + GM1b <=> CMP + GD1c (R05958). Catalysed by alpha-N-acetyl-neuraminate alpha-2,8-sialyltransferase (sialyltransferase 8E): ST8SIA5.
Lactosylceramide <=> Lactosylceramide sulfate. Lactosylceramide sulfate + H2O <=> Lactosylceramide + Sulfate (R12961, EC 3.1.6.8). Catalysed by arylsulfatase A: ARSA.
Glutathione disulfide <=> Glutathione. 2 Glutathione + NADP+ <=> Glutathione disulfide + NADPH + H+ (R00115, EC 1.8.1.7). Catalysed by glutathione reductase (NADPH): GSR (130365270).
Glutathione <=> 5-Oxoproline + Cys-Gly. Glutathione <=> Cys-Gly + 5-Oxoproline (R11861, EC 4.3.2.7). Catalysed by glutathione-specific gamma-glutamylcyclotransferase: CHAC1 (130295142), CHAC2 (130362892).
Glutathione disulfide <=> Glutathione. Hydrogen peroxide + 2 Glutathione <=> Glutathione disulfide + 2 H2O (R00274, EC 1.11.1.9). Catalysed by glutathione peroxidase: GPX1 (130277631), GPX7 (130283061), GPX8 (130293581), GPX2 (130295369).
Glutathione disulfide <=> Glutathione. Insulin + 2 Glutathione <=> Reduced insulin + Glutathione disulfide (R02824, EC 1.8.4.2). Catalysed by protein-disulfide reductase (glutathione): TXNDC12 (130283069).
Glutathione disulfide <=> Glutathione. Protein dithiol + Glutathione disulfide <=> Protein disulfide + 2 Glutathione (R03915, EC 1.8.4.2). Catalysed by protein-disulfide reductase (glutathione): TXNDC12.
Glutathione disulfide <=> Glutathione. 2 Glutathione + ROOH <=> Glutathione disulfide + H2O + ROH (R12578, EC 1.11.1.27). Catalysed by peroxiredoxin 6: PRDX6.
Lc4Cer <=> 3'-isoLM1. CMP-N-acetylneuraminate + Lc4Cer <=> CMP + 3'-isoLM1 (R06153, EC 2.4.3.6). Catalysed by N-acetyllactosaminide alpha-2,3-sialyltransferase (sialyltransferase 6): ST3GAL3 (130283483).
Paragloboside <=> nLc5Cer. UDP-N-acetyl-D-glucosamine + Paragloboside <=> UDP + nLc5Cer (R05975, EC 2.4.1.149). Catalysed by N-acetyllactosaminide beta-1,3-N-acetylglucosaminyltransferase: B3GNT2 (130362887).
nLc5Cer <=> nLc6Cer. UDP-D-galactose + nLc5Cer <=> UDP + nLc6Cer (R06033, EC 2.4.1.-). Catalysed by beta-1,4-galactosyltransferase 1: B4GALT1; beta-1,4-galactosyltransferase 3: 130294555.
IV2Fuc-nLc4Cer <=> III3,IV2Fuc-nLc4Cer. GDP-L-fucose + IV2Fuc-nLc4Cer <=> GDP + III3,IV2Fuc-nLc4Cer (R06095, EC 2.4.1.152). Catalysed by 4-galactosyl-N-acetylglucosaminide 3-alpha-L-fucosyltransferase: FUT9 (130362129).
Paragloboside <=> III3Fuc-nLc4Cer. GDP-L-fucose + Paragloboside <=> GDP + III3Fuc-nLc4Cer (R06025, EC 2.4.1.152). Catalysed by 4-galactosyl-N-acetylglucosaminide 3-alpha-L-fucosyltransferase: FUT9.
Dolichyl diphosphate <=> Dolichyl phosphate. Dolichyl diphosphate + H2O <=> Dolichyl phosphate + Orthophosphate (R01004, EC 3.6.1.43). Catalysed by dolichyldiphosphatase: DOLPP1 (130290738).
Pyridoxal <=> Pyridoxal phosphate. Pyridoxal phosphate + H2O <=> Pyridoxal + Orthophosphate (R00173, EC 3.1.3.74). Catalysed by pyridoxal phosphate phosphatase PHOSPHO2: PHOSPHO2.
P1,P3-Bis(5'-adenosyl) triphosphate <=> ADP. P1,P3-Bis(5'-adenosyl) triphosphate + H2O <=> ADP + AMP (R00187, EC 3.6.1.29). Catalysed by bis(5'-adenosyl)-triphosphatase: FHIT (130275583).
L-Asparagine <=> L-Aspartate. ATP + L-Aspartate + L-Glutamine + H2O <=> AMP + Diphosphate + L-Asparagine + L-Glutamate (R00578, EC 6.3.5.4). Catalysed by asparagine synthase (glutamine-hydrolysing): ASNS (130272931).
IDP <=> IMP. IDP + H2O <=> IMP + Orthophosphate (R00961, EC 3.6.1.6). Catalysed by soluble calcium-activated nucleotidase 1: CANT1; ectonucleoside triphosphate diphosphohydrolase 4: ENTPD4.
ITP <=> IMP. ITP + H2O <=> IMP + Diphosphate (R00720, EC 3.6.1.66). Catalysed by XTP/dITP diphosphohydrolase: ITPA.
ITP <=> IDP. ATP + IDP <=> ADP + ITP (R00722, EC 2.7.4.6). Catalysed by nucleoside-diphosphate kinase: NME3, 130284605, NME7.
Ethanol <=> Acetaldehyde. Ethanol + NADP+ <=> Acetaldehyde + NADPH + H+ (R00746, EC 1.1.1.2). Catalysed by alcohol dehydrogenase (NADP+): AKR1A1.
Ethanol <=> Acetaldehyde. Ethanol + NAD+ <=> Acetaldehyde + NADH + H+ (R00754, EC 1.1.1.1). Catalysed by S-(hydroxymethyl)glutathione dehydrogenase / alcohol dehydrogenase: 130362420.
D-Sorbitol <=> D-Fructose. D-Sorbitol + NAD+ <=> D-Fructose + NADH + H+ (R00875, EC 1.1.1.14). Catalysed by L-iditol 2-dehydrogenase: SORD.
ADP-ribose <=> D-Ribose 5-phosphate. ADP-ribose + H2O <=> AMP + D-Ribose 5-phosphate (R01054, EC 3.6.1.13). Catalysed by ADP-ribose diphosphatase / 8-oxo-dGDP phosphatase / ADP-D-ribose pyrophosphorylase: NUDT5 (130368905).
2-Oxosuccinamate <=> Oxaloacetate. 2-Oxosuccinamate + H2O <=> Oxaloacetate + Ammonia (R00348, EC 3.5.1.3). Catalysed by omega-amidase: NIT2.
Acyl-[acyl-carrier protein] <=> trans-2,3-Dehydroacyl-[acyl-carrier protein]. Acyl-[acyl-carrier protein] + NADP+ <=> trans-2,3-Dehydroacyl-[acyl-carrier protein] + NADPH + H+ (R01404, EC 1.3.1.-). Catalysed by fatty acid synthase, animal type: FASN; mitochondrial enoyl-[acyl-carrier protein] reductase / trans-2-enoyl-CoA reductase: MECR.
D-Xylose <=> D-Xylonolactone. D-Xylose + NADP+ <=> D-Xylonolactone + NADPH + H+ (R01430, EC 1.1.1.179). Catalysed by dihydrodiol dehydrogenase / D-xylose 1-dehydrogenase (NADP): 130293776.
D-Xylose <=> Xylitol. Xylitol + NADP+ <=> D-Xylose + NADPH + H+ (R01431, EC 1.1.1.21). Catalysed by aldehyde reductase: AKR1B1.
Deoxycytidine <=> dCMP. dCMP + H2O <=> Deoxycytidine + Orthophosphate (R01664, EC 3.1.3.5, 3.1.3.89). Catalysed by 5'-nucleotidase: NT5C2, NT5M, NT5C1A, NT5C1B, 130368052; 5'-deoxynucleotidase: HDDC2.
Deoxycytidine <=> dCMP. ATP + Deoxycytidine <=> ADP + dCMP (R01666, EC 2.7.1.74). Catalysed by deoxycitidine/deoxyadenosine/deoxyguanosine kinase: 130282845, DCK.
Butanoic acid <=> Butanoyl-CoA. ATP + Butanoic acid + CoA <=> AMP + Diphosphate + Butanoyl-CoA (R01176, EC 6.2.1.2). Catalysed by medium-chain acyl-CoA synthetase: ACSM3 (130284864).
(R)-S-Lactoylglutathione <=> (R)-Lactate. (R)-S-Lactoylglutathione + H2O <=> Glutathione + (R)-Lactate (R01736, EC 3.1.2.6). Catalysed by hydroxyacylglutathione hydrolase: HAGH (130283851).
D-Sorbitol <=> alpha-D-Glucose. D-Sorbitol + NADP+ <=> alpha-D-Glucose + NADPH + H+ (R01787, EC 1.1.1.21). Catalysed by aldehyde reductase: AKR1B1.
D-Glucosamine <=> D-Glucosamine 6-phosphate. ATP + D-Glucosamine <=> ADP + D-Glucosamine 6-phosphate (R01961, EC 2.7.1.1). Catalysed by hexokinase: 130368136.
Imidazole-4-acetaldehyde <=> Imidazole-4-acetate. Imidazole-4-acetaldehyde + NAD+ + H2O <=> Imidazole-4-acetate + NADH + H+ (R04065, EC 1.2.1.3). Catalysed by aldehyde dehydrogenase (NAD+): ALDH2, ALDH16A1; aldehyde dehydrogenase family 9 member A1: ALDH9A1; aldehyde dehydrogenase family 7 member A1: ALDH7A1.
Prostaglandin H2 <=> Prostaglandin G2. Prostaglandin H2 + Acceptor + H2O <=> Prostaglandin G2 + Reduced acceptor (R00073, EC 1.14.99.1). Catalysed by prostaglandin-endoperoxide synthase 1: PTGS1 (130290382); prostaglandin-endoperoxide synthase 2: PTGS2 (130277394).
Prostaglandin G2 <=> Arachidonate. Arachidonate + 2 Oxygen <=> Prostaglandin G2 (R01590, EC 1.14.99.1). Catalysed by prostaglandin-endoperoxide synthase 1: PTGS1; prostaglandin-endoperoxide synthase 2: PTGS2.
Arachidonate <=> Phosphatidylcholine. Phosphatidylcholine + H2O <=> 1-Acyl-sn-glycero-3-phosphocholine + Arachidonate (R01317, EC 3.1.1.4). Catalysed by secretory phospholipase A2: PLA2G12B, 130293696, PLA2G12A; cytosolic phospholipase A2: PLA2G4A.
Nicotinamide-beta-riboside <=> Nicotinamide D-ribonucleotide. Nicotinamide D-ribonucleotide + H2O <=> Nicotinamide-beta-riboside + Orthophosphate (R02323, EC 3.1.3.5). Catalysed by 5'-nucleotidase: NT5C2, NT5M, NT5C1A, NT5C1B, 130368052.
Nicotinamide D-ribonucleotide <=> NAD+. NAD+ + H2O <=> AMP + Nicotinamide D-ribonucleotide (R00103, EC 3.6.1.22). Catalysed by NAD+ diphosphatase: NUDT12.
Nicotinamide D-ribonucleotide <=> NAD+. ATP + Nicotinamide D-ribonucleotide <=> Diphosphate + NAD+ (R00137, EC 2.7.7.1, 2.7.7.18). Catalysed by nicotinamide mononucleotide adenylyltransferase: NMNAT2.
Nicotinamide D-ribonucleotide <=> Nicotinamide. Nicotinamide D-ribonucleotide + Diphosphate <=> Nicotinamide + 5-Phospho-alpha-D-ribose 1-diphosphate (R01271, EC 2.4.2.12). Catalysed by nicotinamide phosphoribosyltransferase: NAMPT (130368987).
Deoxyuridine <=> dUMP. dUMP + H2O <=> Deoxyuridine + Orthophosphate (R02102, EC 3.1.3.5, 3.1.3.89). Catalysed by 5'-nucleotidase: NT5C2, NT5M, NT5C1A, NT5C1B, 130368052; 5'-deoxynucleotidase: HDDC2.
Deoxyuridine <=> Uracil. Deoxyuridine + Orthophosphate <=> Uracil + 2-Deoxy-D-ribose 1-phosphate (R02484, EC 2.4.2.3). Catalysed by uridine phosphorylase: UPP1, UPP2.
(R)-Lactaldehyde <=> Methylglyoxal. (R)-Lactaldehyde + NAD+ <=> Methylglyoxal + NADH + H+ (R02527, EC 1.1.1.79). Catalysed by glyoxylate/hydroxypyruvate reductase: 130272245, GRHPR.
